Path2Models BMID000000141153: Benzoate degradation
Organism: Chlorobium limicola (strain DSM 245 / NBRC 103803)
4 reactions and 4 genes.
The model assigns no subsystems; reactions are grouped by the KEGG pathway of their KEGG reaction, so a group may be only a fragment of its pathway. Arrows are two-way because the pipeline did not curate directions.

1. Glutaconyl-1-CoA carboxy-lyase, EC 1.3.8.6, 4.1.1.70
   H(+) + trans-glutaconyl-CoA <-> CO(2) + crotonoyl-CoA(4-)  (intracellular)
   Genes: MetaCyc_GHUH_837_MONOMER or MetaCyc_GHUH_918_MONOMER

2. 4-Oxalocrotonate carboxy-lyase, EC 4.1.1.77
   H(+) + (3E)-2-oxohex-3-enedioate <-> CO(2) + 2-Hydroxy-2,4-pentadienoate  (intracellular)

3. 2-Hydroxymuconate semialdehyde:NAD+ 6-oxidoreductase, EC 1.2.1.-, 1.2.1.32, 1.2.1.85
   2-Hydroxymuconate semialdehyde + H2O + NAD(+) <-> H(+) + NADH(2-) + (3E)-2-oxohex-3-enedioate  (intracellular)
   Genes: MetaCyc_GHUH_410_MONOMER

4. acetaldehyde:NAD+ oxidoreductase (CoA-acetylating), EC 1.2.1.10
   H(+) + NADH(2-) + acetyl-CoA(4-) <-> CoA + acetaldehyde + NAD(+)  (intracellular)
   Genes: MetaCyc_GHUH_410_MONOMER or MetaCyc_GHUH_2134_MONOMER

Genes: MetaCyc_GHUH_410_MONOMER, MetaCyc_GHUH_2134_MONOMER, MetaCyc_GHUH_837_MONOMER, MetaCyc_GHUH_918_MONOMER